504.11 (emmamglass/Bacterial_Pathogens_GENRE_Database): Monoterpenoid biosynthesis
Organism: Kingella kingae
3 reactions and 1 gene.
The model file names no subsystems; reactions are grouped by the subsystem or pathway that their identifiers have in BiGG, VMH, KEGG or MetaCyc, so a group may be only a fragment of its pathway.

1. (-)-Limonene,NADPH:oxygen oxidoreductase (6-hydroxylating), EC 1.14.13.48
   NADPH + O2 + H+ + Limonene => (-)-trans-Carveol + H2O + NADP  (cytosol)
   Genes: ag:AAC25032

2. Carveol Dehydrogenase, EC 1.1.1.243
   NADP + (-)-trans-Carveol <=> Carvol + NADPH + H+  (cytosol)
   Genes: ag:AAC25032

3. (-)-Limonene,NADPH:oxygen oxidoreductase (7-hydroxylating), EC 1.14.13.49
   NADPH + O2 + H+ + Limonene => Perillyl alcohol + H2O + NADP  (cytosol)
   Genes: ag:AAC25032